EMBL GEMs Klebsiella aerogenes KCTC 2190: Inorganic Ion Transport and Metabolism
Organism: Klebsiella aerogenes KCTC 2190
71 reactions and 76 genes.
The model file names no subsystems; reactions are grouped by the subsystem or pathway that their identifiers have in BiGG, VMH, KEGG or MetaCyc, so a group may be only a fragment of its pathway.

1. Arsenate reductase (ASR), EC 1.20.4.1
   Arsenate + 2 Reduced glutathione -> Arsenite + Oxidized glutathione + H2O  (cytosol)
   Genes: YP_004590328.1

2. Calcium (Ca+2) transport out via proton antiport (periplasm) (CA2t3pp)
   Calcium [cytosol] + H+ [periplasm] -> H+ [cytosol] + Calcium [periplasm]
   Genes: YP_004593541.1

3. Calcium / sodium antiporter (1:1) (CAt6pp)
   Calcium [cytosol] + Sodium [periplasm] <-> Sodium [cytosol] + Calcium [periplasm]
   Genes: YP_004591091.1

4. Chloride transport out via proton antiport (2:1) (periplasm) (CLt3_2pp)
   H+ [cytosol] + 2 Chloride [periplasm] -> 2 Chloride [cytosol] + H+ [periplasm]
   Genes: YP_004592508.1 or YP_004593859.1

5. Cuprous Oxidase (Cu+1) (CU1Opp), EC 1.16.3
   4 Cu+ + 4 H+ + O2 -> 4 Cu2+ + 2 H2O  (periplasm)
   Genes: YP_004590918.1 or YP_004592482.1

6. Copper transport in via permease (no H+) (CU2tpp)
   Cu2+ [periplasm] -> Cu2+ [cytosol]

7. Copper (Cu+2) ABC transporter (periplasm) (CU2abcpp), EC 3.6.3.4
   ATP [cytosol] + Cu2+ [cytosol] + H2O [cytosol] -> ADP [cytosol] + H+ [cytosol] + Phosphate [cytosol] + Cu2+ [periplasm]
   Genes: YP_004591318.1

8. Cyanide sulfurtransferase (periplasmic) (CYANSTpp), EC 2.8.1.1
   Hydrogen cyanide + Thiosulfate -> H+ + Sulfite + Thiocyanate  (periplasm)
   Genes: YP_004594510.1

9. Enterochelin Esterase (ENTERES), EC 3.1.1
   Enterochelin + 3 H2O -> 3 2,3-dihydroxybenzoylserine + 3 H+  (cytosol)
   Genes: YP_004590870.1 or YP_004592914.1

10. Glycosyl transferase (ENTERGLCT1)
   Enterochelin + UDPglucose -> H+ + UDP + Enterobactin monoglycosylated  (cytosol)
   Genes: YP_004590868.1

11. Glycosyl transferase (ENTERGLCT2)
   UDPglucose + Enterobactin monoglycosylated -> H+ + UDP + Salmochelin-S4  (cytosol)
   Genes: YP_004590868.1

12. FMNH2-dependent monooxygenase (FDMO), EC 1.14.14.5
   Reduced FMN + Isethionic acid + O2 -> FMN + Glycolaldehyde + H+ + H2O + Sulfite  (cytosol)
   Genes: YP_004593247.1 or YP_004593638.1

13. FMNH2-dependent monooxygenase (methanesulfonate) (FDMO2), EC 1.14.14.5
   Reduced FMN + Methanesulfonate + O2 -> Formaldehyde + FMN + H+ + H2O + Sulfite  (cytosol)
   Genes: YP_004593247.1 or YP_004593638.1

14. FMNH2-dependent monooxygenase (ethanesulfonate) (FDMO3)
   Ethanesulfonate + Reduced FMN + O2 -> Acetaldehyde + FMN + H+ + H2O + Sulfite  (cytosol)
   Genes: YP_004593247.1 or YP_004593638.1

15. FMNH2-dependent monooxygenase (butanesulfonate) (FDMO4), EC 1.14.14.5
   Butanesulfonate + Reduced FMN + O2 -> Butanal + FMN + H+ + H2O + Sulfite  (cytosol)
   Genes: YP_004593247.1 or YP_004593638.1

16. FMNH2-dependent monooxygenase (sulfoacetate) (FDMO6)
   Reduced FMN + O2 + Sulfoacetate -> FMN + Glyoxylate + H+ + H2O + Sulfite  (cytosol)
   Genes: YP_004593247.1 or YP_004593638.1

17. Ferric 2,3-dihydroxybenzoylserine transport via ABC system (periplasm) (FE3DHBZSabcpp)
   ATP [cytosol] + H2O [cytosol] + Ferric 2,3-dihydroxybenzoylserine [periplasm] -> ADP [cytosol] + Ferric 2,3-dihydroxybenzoylserine [cytosol] + H+ [cytosol] + Phosphate [cytosol]
   Genes: YP_004592917.1 and YP_004592918.1 and YP_004592919.1 and YP_004592922.1

18. Release of Fe(III) from ferric 2,3-dihydroxybenzoylserine (FE3DHBZR)
   Ferric 2,3-dihydroxybenzoylserine -> 2,3-dihydroxybenzoylserine + Fe3+  (cytosol)

19. Fe-enterobactin transport via ABC system (periplasm) (FEENTERabcpp), EC 3.6.3.34
   ATP [cytosol] + H2O [cytosol] + Fe-enterobactin [periplasm] -> ADP [cytosol] + Fe-enterobactin [cytosol] + H+ [cytosol] + Phosphate [cytosol]
   Genes: YP_004592917.1 and YP_004592918.1 and YP_004592919.1 and YP_004592922.1

20. Enterochelin Esterase (Fe containing) (ENTERES2)
   Fe-enterobactin + 3 H2O -> 3 2,3-dihydroxybenzoylserine + Fe3+ + 3 H+  (cytosol)
   Genes: YP_004590870.1 or YP_004592914.1

21. Enterochelin transport (secretion periplasm) (FEENTERtex)
   Enterochelin [periplasm] + H+ [periplasm] -> H+ [cytosol] + Enterochelin [extracellular space]
   Genes: YP_004590931.1 or YP_004591631.1

22. Ferroxamine transport via ABC system (periplasm) (FEOXAMabcpp)
   ATP [cytosol] + H2O [cytosol] + Ferroxamine [periplasm] -> ADP [cytosol] + Ferroxamine [cytosol] + H+ [cytosol] + Phosphate [cytosol]
   Genes: YP_004592504.1 and YP_004592505.1 and YP_004592506.1

23. Ferroxamine reductase (FEOXAMR1)
   FADH2 + 2 Ferroxamine -> FAD + 2 Fe2+ + 2 Ferroxamine minus Fe(3) + 2 H+  (cytosol)
   Genes: YP_004592299.1

24. Iron (Fe+2) transport out via proton antiport (periplasm) (FE2t3pp)
   Fe2+ [cytosol] + H+ [periplasm] -> H+ [cytosol] + Fe2+ [periplasm]
   Genes: YP_004591711.1

25. Iron (II) transport via ABC system (periplasm) (FE2abcpp)
   ATP [cytosol] + H2O [cytosol] + Fe2+ [periplasm] -> ADP [cytosol] + Fe2+ [cytosol] + H+ [cytosol] + Phosphate [cytosol]
   Genes: YP_004591267.1 or YP_004593668.1

26. Iron (II) transport in via proton symport (periplasm) (FE2t2pp)
   Fe2+ [periplasm] + H+ [periplasm] -> Fe2+ [cytosol] + H+ [cytosol]
   Genes: YP_004590276.1

27. Ferroxidase (FEROpp), EC 1.16.3.1
   4 Fe2+ + 4 H+ + O2 -> 4 Fe3+ + 2 H2O  (periplasm)
   Genes: YP_004590918.1 or YP_004592482.1

28. Ferroxamine (minus Fe3) secretion (to periplasm) (FEOXAMUtpp)
   Ferroxamine minus Fe(3) [cytosol] + H+ [periplasm] -> H+ [cytosol] + Ferroxamine minus Fe(3) [periplasm]

29. Ferroxamine (minus Fe3) secretion (to extracellular) (FEOXAMUtex)
   Ferroxamine minus Fe(3) [periplasm] + H+ [periplasm] -> H+ [cytosol] + Ferroxamine minus Fe(3) [extracellular space]

30. Ferroxamine reductase (FEOXAMR2)
   2 Ferroxamine + Reduced FMN -> 2 Fe2+ + 2 Ferroxamine minus Fe(3) + FMN + 2 H+  (cytosol)
   Genes: YP_004592299.1

31. Ferroxamine reductase (FEOXAMR3)
   2 Ferroxamine + Reduced riboflavin -> 2 Fe2+ + 2 Ferroxamine minus Fe(3) + 2 H+ + Riboflavin  (cytosol)
   Genes: YP_004592299.1

32. Mercury (Hg+2) ABC transporter (periplasm) (HG2abcpp)
   ATP [cytosol] + H2O [cytosol] + Hg2+ [cytosol] -> ADP [cytosol] + H+ [cytosol] + Phosphate [cytosol] + Hg2+ [periplasm]
   Genes: YP_004591318.1

33. Mercury (Hg+2) transport out via proton antiport (periplasm) (HG2t3pp)
   Hg2+ [cytosol] + H+ [periplasm] -> H+ [cytosol] + Hg2+ [periplasm]
   Genes: YP_004591711.1

34. Magnesium (+2) transport in via diffusion (MG2tpp)
   Magnesium [periplasm] -> Magnesium [cytosol]
   Genes: YP_004591786.1

35. Magnesium (Mg+2) ABC transporter (ubtake, periplasm) (MG2uabcpp), EC 3.6.3.2
   ATP [cytosol] + H2O [cytosol] + Magnesium [periplasm] -> ADP [cytosol] + H+ [cytosol] + Magnesium [cytosol] + Phosphate [cytosol]
   Genes: YP_004592138.1 or YP_004594113.1 or YP_004595008.1

36. Molybdate transport via ABC system (periplasm) (MOBDabcpp), EC 3.6.3.29
   ATP [cytosol] + H2O [cytosol] + Molybdate [periplasm] -> ADP [cytosol] + H+ [cytosol] + Molybdate [cytosol] + Phosphate [cytosol]
   Genes: (YP_004593056.1 and YP_004593057.1 and YP_004593058.1) or (YP_004590298.1 and YP_004590299.1 and YP_004590300.1 and YP_004590301.1) or (YP_004590298.1 and YP_004590299.1 and YP_004590300.1 and YP_004591502.1)

37. Nitrious oxide transport (diffusion) (N2Otpp)
   Nitrous oxide [periplasm] <-> Nitrous oxide [cytosol]
   Genes: none (spontaneous)

38. Sodium proton antiporter (H:NA is 1.5) (periplasm) (NAt3_1p5pp)
   2 Sodium [cytosol] + 3 H+ [periplasm] -> 3 H+ [cytosol] + 2 Sodium [periplasm]
   Genes: YP_004594601.1

39. Sodium proton antiporter (H:NA is 2) (periplasm) (NAt3_2pp)
   Sodium [cytosol] + 2 H+ [periplasm] -> 2 H+ [cytosol] + Sodium [periplasm]
   Genes: YP_004592360.1

40. Sodium transport out via proton antiport (cytoplasm to periplasm) (NAt3pp)
   Sodium [cytosol] + H+ [periplasm] -> H+ [cytosol] + Sodium [periplasm]
   Genes: YP_004590282.1 or YP_004592241.1 or YP_004593153.1 or YP_004593541.1

41. Ammonia reversible transport (periplasm) (NH4tpp)
   Ammonium [periplasm] <-> Ammonium [cytosol]
   Genes: YP_004592762.1 (can also be spontaneous)

42. NO transport (diffusion) (NOtpp)
   Nitric oxide [periplasm] <-> Nitric oxide [cytosol]
   Genes: none (spontaneous)

43. O2 transport via diffusion (periplasm) (O2tpp)
   O2 [periplasm] <-> O2 [cytosol]
   Genes: none (spontaneous)

44. Phosphate reversible transport via symport (periplasm) (PIt2rpp)
   H+ [periplasm] + Phosphate [periplasm] <-> H+ [cytosol] + Phosphate [cytosol]
   Genes: YP_004591359.1

45. Phosphate transport via ABC system (uptake, periplasm) (PIuabcpp), EC 3.6.3.27
   ATP [cytosol] + H2O [cytosol] + Phosphate [periplasm] -> ADP [cytosol] + H+ [cytosol] + 2 Phosphate [cytosol]
   Genes: YP_004591628.1 and YP_004591629.1 and YP_004591630.1 and YP_004591631.1

46. Salmochelin S4 Fe III transport via ABC system periplasm (SALCHS4FEabcpp)
   ATP [cytosol] + H2O [cytosol] + Salmochelin-S4-Fe-III [periplasm] -> ADP [cytosol] + H+ [cytosol] + Phosphate [cytosol] + Salmochelin-S4-Fe-III [cytosol]
   Genes: YP_004592917.1 and YP_004592918.1 and YP_004592919.1 and YP_004592922.1

47. Salmochelin S4 Fe III reduction Fe III unloading (SALCHS4FER3)
   Reduced riboflavin + 2 Salmochelin-S4-Fe-III -> 2 Fe2+ + 2 H+ + Riboflavin + 2 Salmochelin-S4  (cytosol)

48. Salmochelin S4 transport secretion periplasm (SALCHS4tex)
   H+ [periplasm] + Salmochelin-S4 [periplasm] -> H+ [cytosol] + Salmochelin-S4 [extracellular space]

49. Sulfate transport in via proton symport (periplasm to cytoplasm) (SO4t2pp)
   H+ [periplasm] + Sulfate [periplasm] -> H+ [cytosol] + Sulfate [cytosol]
   Genes: YP_004593531.1

50. Sulfate transport via ABC system (periplasm) (SULabcpp), EC 3.6.3.25
   ATP [cytosol] + H2O [cytosol] + Sulfate [periplasm] -> ADP [cytosol] + H+ [cytosol] + Phosphate [cytosol] + Sulfate [cytosol]
   Genes: (YP_004593056.1 and YP_004593057.1 and YP_004593058.1) or (YP_004590298.1 and YP_004590299.1 and YP_004590300.1 and YP_004590301.1) or (YP_004590298.1 and YP_004590299.1 and YP_004590300.1 and YP_004591502.1)

51. Thiosulfate transport via ABC system (periplasm) (TSULabcpp), EC 3.6.3.25
   ATP [cytosol] + H2O [cytosol] + Thiosulfate [periplasm] -> ADP [cytosol] + H+ [cytosol] + Phosphate [cytosol] + Thiosulfate [cytosol]
   Genes: (YP_004590298.1 and YP_004590299.1 and YP_004590300.1 and YP_004590301.1) or (YP_004590298.1 and YP_004590299.1 and YP_004590300.1 and YP_004591502.1)

52. Cadmium (Cd+2) ABC transporter (periplasm) (CD2abcpp), EC 3.6.3.46
   ATP [cytosol] + Cadmium [cytosol] + H2O [cytosol] -> ADP [cytosol] + H+ [cytosol] + Phosphate [cytosol] + Cadmium [periplasm]
   Genes: YP_004591318.1

53. Cadmium (+2) transport in via permease (no H+) (CD2tpp)
   Cadmium [periplasm] -> Cadmium [cytosol]

54. Cadmium (Cd+2) transport out via proton antiport (periplasm) (CD2t3pp)
   Cadmium [cytosol] + H+ [periplasm] -> H+ [cytosol] + Cadmium [periplasm]
   Genes: YP_004591711.1 or YP_004593045.1

55. Cobalt (Co+2) ABC transporter (periplasm) (COBALT2abcpp)
   ATP [cytosol] + Co2+ [cytosol] + H2O [cytosol] -> ADP [cytosol] + H+ [cytosol] + Phosphate [cytosol] + Co2+ [periplasm]
   Genes: YP_004591318.1

56. Cobalt transport in via permease (no H+) (COBALT2tpp)
   Co2+ [periplasm] -> Co2+ [cytosol]
   Genes: YP_004591786.1

57. Cobalt (Co+2) transport out via proton antiport (periplasm) (COBALT2t3pp)
   Co2+ [cytosol] + H+ [periplasm] -> H+ [cytosol] + Co2+ [periplasm]
   Genes: YP_004591711.1 or YP_004593045.1

58. Potassium ABC transporter (periplasm) (Kabcpp), EC 3.6.3.12
   ATP [cytosol] + H2O [cytosol] + Potassium [periplasm] -> ADP [cytosol] + H+ [cytosol] + Potassium [cytosol] + Phosphate [cytosol]
   Genes: YP_004593007.1 and YP_004593008.1 and YP_004593009.1

59. Potassium transport out via proton antiport (periplasm) (Kt3pp)
   Potassium [cytosol] + H+ [periplasm] -> H+ [cytosol] + Potassium [periplasm]
   Genes: YP_004591214.1 or YP_004592241.1 or YP_004592394.1 or YP_004592798.1 or YP_004593153.1 or YP_004593541.1

60. Potassium transport in via proton symport (periplasm) (Kt2pp)
   H+ [periplasm] + Potassium [periplasm] -> H+ [cytosol] + Potassium [cytosol]
   Genes: YP_004591166.1 or YP_004591651.1 or (YP_004591166.1 and YP_004591816.1) or (YP_004591166.1 and YP_004594434.1) or (YP_004591166.1 and YP_004591816.1 and YP_004594434.1)

61. Manganese (Mn+2) transport out via proton antiport (periplasm) (MN2t3pp)
   Mn2+ [cytosol] + H+ [periplasm] -> H+ [cytosol] + Mn2+ [periplasm]
   Genes: YP_004591711.1 or YP_004593045.1

62. Manganese Mn2 transport via ABC system periplasm (MNabc_1), EC 3.6.3.35
   ATP [cytosol] + H2O [cytosol] + Mn2+ [periplasm] -> ADP [cytosol] + H+ [cytosol] + Mn2+ [cytosol] + Phosphate [cytosol]
   Genes: YP_004590556.1 and YP_004590557.1 and YP_004590558.1 and YP_004590559.1

63. Nickle (Ni+2) ABC transporter (periplasm) (NI2abcpp), EC 3.6.3.24
   ATP [cytosol] + H2O [cytosol] + Nickel [cytosol] -> ADP [cytosol] + H+ [cytosol] + Phosphate [cytosol] + Nickel [periplasm]
   Genes: YP_004591318.1

64. Nickel (+2) transport in via permease (no H+) (NI2tpp)
   Nickel [periplasm] -> Nickel [cytosol]
   Genes: YP_004591786.1

65. Nickle (Ni+2) transport out via proton antiport (periplasm) (NI2t3pp)
   Nickel [cytosol] + H+ [periplasm] -> H+ [cytosol] + Nickel [periplasm]
   Genes: YP_004591711.1 or YP_004593045.1

66. Nickel transport via ABC system (uptake, periplasm) (NI2uabcpp), EC 3.6.3.24
   ATP [cytosol] + H2O [cytosol] + Nickel [periplasm] -> ADP [cytosol] + H+ [cytosol] + Nickel [cytosol] + Phosphate [cytosol]
   Genes: YP_004592138.1 or YP_004594113.1 or (YP_004591349.1 and YP_004591350.1 and YP_004591351.1 and YP_004591352.1 and YP_004591353.1)

67. Nitrite transport in via proton symport, reversible (periplasm) (NO2t2rpp)
   H+ [periplasm] + Nitrite [periplasm] <-> H+ [cytosol] + Nitrite [cytosol]
   Genes: YP_004593555.1 or YP_004594172.1

68. Nitrate transport in via nitrite antiport (periplasm) (NO3t7pp)
   Nitrite [cytosol] + Nitrate [periplasm] -> Nitrate [cytosol] + Nitrite [periplasm]
   Genes: YP_004593555.1 or YP_004594172.1

69. Zinc (Zn+2) ABC transporter, efflux (periplasm) (ZN2abcpp), EC 3.6.3.5
   ATP [cytosol] + H2O [cytosol] + Zinc [cytosol] -> ADP [cytosol] + H+ [cytosol] + Phosphate [cytosol] + Zinc [periplasm]
   Genes: YP_004591318.1

70. Zinc (Zn+2) transport via ABC system (periplasm) (ZNabcpp), EC 3.6.3.5
   ATP [cytosol] + H2O [cytosol] + Zinc [periplasm] -> ADP [cytosol] + H+ [cytosol] + Phosphate [cytosol] + Zinc [cytosol]
   Genes: YP_004594745.1 and YP_004594746.1 and YP_004594747.1

71. Zinc (Zn+2) transport out via proton antiport (periplasm) (ZN2t3pp)
   Zinc [cytosol] + H+ [periplasm] -> H+ [cytosol] + Zinc [periplasm]
   Genes: YP_004591711.1 or YP_004593045.1

Genes: YP_004590328.1, YP_004593541.1, YP_004591091.1, YP_004591318.1, YP_004591711.1, YP_004593045.1, YP_004592508.1, YP_004593859.1, YP_004591786.1, YP_004590918.1, YP_004592482.1, YP_004594510.1, YP_004590870.1, YP_004592914.1, YP_004590868.1, YP_004593247.1, YP_004593638.1, YP_004591267.1, YP_004593668.1, YP_004590276.1, YP_004592917.1, YP_004592918.1, YP_004592919.1, YP_004592922.1, YP_004590931.1, YP_004591631.1, YP_004592504.1, YP_004592505.1, YP_004592506.1, YP_004592299.1, YP_004593007.1, YP_004593008.1, YP_004593009.1, YP_004591166.1, YP_004591651.1, YP_004591816.1, YP_004594434.1, YP_004591214.1, YP_004592241.1, YP_004592394.1, YP_004592798.1, YP_004593153.1, YP_004592138.1, YP_004594113.1, YP_004595008.1, YP_004590556.1, YP_004590557.1, YP_004590558.1, YP_004590559.1, YP_004593056.1, YP_004593057.1, YP_004593058.1, YP_004590298.1, YP_004590299.1, YP_004590300.1, YP_004590301.1, YP_004591502.1, YP_004594601.1, YP_004592360.1, YP_004590282.1, YP_004592762.1, YP_004591349.1, YP_004591350.1, YP_004591351.1, YP_004591352.1, YP_004591353.1, YP_004593555.1, YP_004594172.1, YP_004591359.1, YP_004591628.1, YP_004591629.1, YP_004591630.1, YP_004593531.1, YP_004594745.1, YP_004594746.1, YP_004594747.1